A KEGG organism pathway
Organism: Bartonella quintana Toulouse (Prokaryotes > Bacteria > Alphaproteobacteria > Bartonella)
Projected from a reference pathway through KEGG orthologs, so not all of it need apply to this organism.

[Reactions]
- D-Glucose 1-phosphate <=> UDP-glucose. UTP + D-Glucose 1-phosphate <=> Diphosphate + UDP-glucose (R00289, EC 2.7.7.9). Catalysed by UTP--glucose-1-phosphate uridylyltransferase: galU (BQ01640).
- N-Acetyl-alpha-D-glucosamine 1-phosphate => UDP-N-acetyl-alpha-D-glucosamine. UTP + N-Acetyl-alpha-D-glucosamine 1-phosphate <=> Diphosphate + UDP-N-acetyl-alpha-D-glucosamine (R00416, EC 2.7.7.23). Catalysed by bifunctional UDP-N-acetylglucosamine pyrophosphorylase / glucosamine-1-phosphate N-acetyltransferase: glmU (BQ07650).

Name of this pathway: O-Antigen nucleotide sugar biosynthesis - Bartonella quintana Toulouse
KEGG pathway bqu00541
Class: Metabolism > Glycan biosynthesis and metabolism
